De Novo Triacylglycerol Biosynthesis TG(10:0/a-21:0/14:0) (SMP0032011, PW032910)

Organism: Homo sapiens
Category: Metabolic

Summary:
A triglyceride (TG, triacylglycerol, TAG, or triacylglyceride) is an ester derived from glycerol and three fatty acids. Triglycerides are the main constituents of body fat in humans and other animals, as well as vegetable fat. They are also present in the blood to enable the bidirectional transference of adipose fat and blood glucose from the liver, and are a major component of human skin oils. (Wikipedia) De novo biosynthesis of triglycerides is also known as the phosphatidic acid pathway, and it is mainly associated with the liver and adipose tissue. All membrane-localized enzymes are coloured dark green in the image. First, dihydroxyacetone phosphate (or glycerone phosphate) from glycolysis is used by the cytosolic enzyme glycerol-3-phosphate dehydrogenase [NAD(+)] to synthesize sn-glycerol 3-phosphate. Second, the mitochondrial outer membrane enzyme glycerol-3-phosphate acyltransferase esterifies an acyl-group to the sn-1 position of sn-glycerol 3-phosphate to form 1-acyl-sn-glycerol 3-phosphate (lysophosphatidic acid or LPA). The next three steps are localized to the endoplasmic reticulum membrane. The enzyme 1-acyl-sn-glycerol-3-phosphate acyltransferase converts LPA into phosphatidic acid (1,2-diacyl-sn-glycerol 3-phosphate) by esterifying an acyl-group to the sn-2 position of the glycerol backbone. Next, magnesium-dependent phosphatidate phosphatase catalyzes the conversion of phosphatidic acid into diacylglycerol. Last, the enzyme diacylglycerol O-acyltransferase synthesizes triacylglycerol from diacylglycerol and a fatty acyl-CoA.

Proteins:
Glycerol-3-phosphate acyltransferase 1, mitochondrial (GPAM, Q9HCL2); Glycerol-3-phosphate dehydrogenase [NAD(+)], cytoplasmic (GPD1, P21695); 1-acyl-sn-glycerol-3-phosphate acyltransferase alpha (AGPAT1, Q99943); Diacylglycerol O-acyltransferase 1 (DGAT1, O75907); Phosphatidate phosphatase LPIN1 (LPIN1, Q14693)

Metabolites:
Anteisoheneicosanoyl-CoA; Coenzyme A; DG(10:0/a-21:0/0:0); Decanoyl-CoA; Dihydroxyacetone phosphate; Glycerol 3-phosphate; Hydrogen Ion; LPA(10:0/0:0); NAD; NADH; PA(10:0/a-21:0); Phosphate; TG(10:0/a-21:0/14:0); Tetradecanoyl-CoA; Water

Steps:
1. NADH + Dihydroxyacetone phosphate + Hydrogen Ion => NAD + Glycerol 3-phosphate; enzyme: Glycerol-3-phosphate dehydrogenase [NAD(+)], cytoplasmic (GPD1)
2. Decanoyl-CoA + Glycerol 3-phosphate => Coenzyme A + LPA(10:0/0:0); enzyme: Glycerol-3-phosphate acyltransferase 1, mitochondrial (GPAM)
3. Anteisoheneicosanoyl-CoA + LPA(10:0/0:0) => Coenzyme A + PA(10:0/a-21:0); enzyme: 1-acyl-sn-glycerol-3-phosphate acyltransferase alpha (AGPAT1)
4. Water + PA(10:0/a-21:0) => DG(10:0/a-21:0/0:0) + Phosphate; enzyme: Phosphatidate phosphatase LPIN1 (LPIN1)
5. Tetradecanoyl-CoA + DG(10:0/a-21:0/0:0) => Coenzyme A + TG(10:0/a-21:0/14:0); enzyme: Diacylglycerol O-acyltransferase 1 (DGAT1)

Linked pathways:
Glycolysis via Dihydroxyacetone phosphate

References:
PMID 18238778, PMID 21873652, PMID 16214399, PMID 8944226, PMID 24549054, PMID 7772607, PMID 14702039, PMID 17974005